Phenylalanine metabolism in Bifidobacterium animalis lactis AD011
Subsystem of AGORA2 Bifidobacterium animalis lactis AD011, a genome-scale metabolic model of Bifidobacterium animalis lactis AD011, version 2.01. It holds 11 reactions and 11 genes.

- D-Erythrose 4-phosphate + H2O + Phosphoenolpyruvate -> 2-Dehydro-3-deoxy-D-arabino-heptonate 7-phosphate + phosphate in the cytosol. 3-deoxy-D-arabino-heptulosonate 7-phosphate synthetase (EC 4.1.2.15), encoded by 442563.3.peg.342 and 442563.3.peg.344. MetaNetX MNXR1486.
- 2-Dehydro-3-deoxy-D-arabino-heptonate 7-phosphate -> 3-Dehydroquinate + phosphate in the cytosol. 3-dehydroquinate synthase (EC 4.2.3.4), encoded by 442563.3.peg.1512. MetaNetX MNXR1594.
- 3-Dehydroquinate -> 3-Dehydroshikimate + H2O in the cytosol. 3-dehydroquinate dehydratase, irreversible (EC 4.2.1.10), encoded by 442563.3.peg.1511. MetaNetX MNXR55233.
- 3-Dehydroshikimate + H+ + NADPH <-> NADP+ + Shikimate in the cytosol. shikimate dehydrogenase (EC 1.1.1.25), encoded by 442563.3.peg.1431. MetaNetX MNXR55917.
- ATP + Shikimate -> ADP + H+ + Shikimate 5-phosphate in the cytosol. shikimate kinase (EC 2.7.1.71), encoded by 442563.3.peg.1512. MetaNetX MNXR4842.
- Phosphoenolpyruvate + Shikimate 5-phosphate <-> 5-O-(1-Carboxyvinyl)-3-phosphoshikimate + phosphate in the cytosol. 3-phosphoshikimate 1-carboxyvinyltransferase (EC 2.5.1.19), encoded by 442563.3.peg.1553. MetaNetX MNXR4464.
- 5-O-(1-Carboxyvinyl)-3-phosphoshikimate -> chorismate + phosphate in the cytosol. chorismate synthase (EC 4.2.3.5), encoded by 442563.3.peg.1513. MetaNetX MNXR1160.
- chorismate -> Prephenate in the cytosol. chorismate mutase (EC 5.4.99.5), encoded by 442563.3.peg.686. MetaNetX MNXR1159.
- L-Arogenate + Oxaloacetate <-> L-aspartate + Prephenate in the cytosol. L-arogenate:2-oxoglutarate aminotransferase (EC 2.6.1.57), encoded by 442563.3.peg.256. MetaNetX MNXR8691.
- H+ + Prephenate -> CO2 + H2O + keto-phenylpyruvate in the cytosol. prephenate dehydratase (EC 4.2.1.51), encoded by 442563.3.peg.757. MetaNetX MNXR4404.
- 2-Oxoglutarate + L-phenylalanine <-> L-glutamate + keto-phenylpyruvate in the cytosol. Phenylalanine Transaminase (EC 2.6.1.1, 2.6.1.42, 2.6.1.5, 2.6.1.57, 2.6.1.58, 2.6.1.9), encoded by 442563.4.835.peg. Rhea 25155; KEGG R00694; MetaNetX MNXR102631.

Genes: 442563.3.peg.686, 442563.3.peg.1513, 442563.3.peg.342, 442563.3.peg.344, 442563.3.peg.1512, 442563.3.peg.1511, 442563.3.peg.256, 442563.4.835.peg, 442563.3.peg.757, 442563.3.peg.1553, 442563.3.peg.1431